sulfolipid synthesis, prokaryotic pathway in an organism or community that the file does not name
Subsystem of Model Exported from COBRA Toolbox (emilpaulitz/PCM), a genome-scale metabolic model of an organism or community that the file does not name. It holds 3 reactions and 4 genes.

- UDP-6-sulfoquinovose [chloroplast] + [GL0201] DG(18:1(9Z)/16:0), prokaryotic [chloroplastMembrane] => Uridine diphosphate [chloroplast] + H+, proton [chloroplast] + [GL0501] SQDG(18:1(9Z)/16:0), prokaryotic [chloroplastMembrane]. sulfoquinovosyl transferase (EC 2.4.1.-), encoded by ATws_4_5G10200.
- O2, oxygen [chloroplast] + 2 H+, proton [chloroplast] + 2 Reduced ferredoxin [chloroplast] + [GL0501] SQDG(18:1(9Z)/16:0), prokaryotic [chloroplastMembrane] => 2 H2O, water [chloroplast] + 2 Oxidized ferredoxin [chloroplast] + [GL0501] SQDG(18:2(9Z,12Z)/16:0), prokaryotic [chloroplastMembrane]. omega-6 fatty acid desaturase, chloroplastic (EC 1.14.19.23), encoded by ATws_4_4G38240.
- O2, oxygen [chloroplast] + 2 H+, proton [chloroplast] + 2 Reduced ferredoxin [chloroplast] + [GL0501] SQDG(18:2(9Z,12Z)/16:0), prokaryotic [chloroplastMembrane] => 2 H2O, water [chloroplast] + 2 Oxidized ferredoxin [chloroplast] + [GL0501] SQDG(18:3(9Z,12Z,15Z)/16:0), prokaryotic [chloroplastMembrane]. sn-2 acyl-lipid omega-3 desaturase, chloroplastic (EC 1.14.19.35), encoded by ATws_4_3G20040 or ATws_4_5G14330. PMID 15545277.